Microbial metabolism in diverse environments - Marinobacterium sediminicola (part 2 of 3)
KEGG pathway msec01120
Organism: Marinobacterium sediminicola (Prokaryotes > Bacteria > other Gammaproteobacteria > Marinobacterium)
Genes are placed on KEGG's reference pathway by orthology. The organism may not use every step.

## Trans-cinnamate degradation, trans-cinnamate => acetyl-CoA (module M00545, partly present)
6. 2-Hydroxy-6-ketononatrienedioate <=> 2-Hydroxy-2,4-pentadienoate. 2-Hydroxy-6-ketononatrienedioate + H2O <=> 2-Hydroxy-2,4-pentadienoate + Fumarate (R06789, EC 3.7.1.14). Catalysed by 2-hydroxy-6-oxonona-2,4-dienedioate hydrolase: LN244_12140.
7. 2-Hydroxy-2,4-pentadienoate <=> 4-Hydroxy-2-oxopentanoate. Reaction R02601 (mhpD, LN244_04775, dmpE), as in step 5 of module M00569.
8. 4-Hydroxy-2-oxopentanoate <=> Acetaldehyde. Reaction R00750 (dmpG), as in step 6 of module M00569.
9. Acetaldehyde <=> Acetyl-CoA. Reaction R00228 (LN244_12110, LN244_04510, LN244_04770, LN244_11325), as in step 7 of module M00569.

## Assimilatory sulfate reduction, sulfate => H2S (module M00176, partly present)
1. Sulfate <=> Adenylyl sulfate. ATP + Sulfate <=> Diphosphate + Adenylyl sulfate (R00529, EC 2.7.7.4). Catalysed by bifunctional enzyme CysN/CysC: cysN (LN244_11900); sulfate adenylyltransferase subunit 1: cysN (LN244_05715); sulfate adenylyltransferase subunit 2: cysD (LN244_05720), cysD (LN244_11905).
2. Adenylyl sulfate <=> 3'-Phosphoadenylyl sulfate. ATP + Adenylyl sulfate <=> ADP + 3'-Phosphoadenylyl sulfate (R00509, EC 2.7.1.25). Catalysed by bifunctional enzyme CysN/CysC: cysN.
3. 3'-Phosphoadenylyl sulfate <=> Sulfite. Thioredoxin + 3'-Phosphoadenylyl sulfate <=> Thioredoxin disulfide + Sulfite + Adenosine 3',5'-bisphosphate (R02021, EC 1.8.4.8). Catalysed by phosphoadenosine phosphosulfate reductase: LN244_05735.
4. Sulfite <=> Hydrogen sulfide. Hydrogen sulfide + 3 NADP+ + 3 H2O <=> Sulfite + 3 NADPH + 3 H+ (R00858, EC 1.8.1.2). Catalysed by sulfite reductase (NADPH) hemoprotein beta-component: LN244_05725.

## Assimilatory nitrate reduction, nitrate => ammonia (module M00531, partly present)
1. Nitrate <=> Nitrite. Nitrite + Acceptor + H2O <=> Nitrate + Reduced acceptor (R00798, EC 1.7.99.-). Catalysed by assimilatory nitrate reductase catalytic subunit: LN244_12450.
2. Nitrite <=> Ammonia. Ammonia + 3 NAD+ + 2 H2O <=> Nitrite + 3 NADH + 3 H+ (R00787, EC 1.7.1.15, 1.7.1.4). Catalysed by nitrite reductase (NADH) large subunit: nirB (LN244_12480); nitrite reductase (NADH) small subunit: nirD (LN244_12475); nitrite reductase [NAD(P)H] large subunit: LN244_12430. Alternatively: Ammonia + 3 NADP+ + 2 H2O <=> Nitrite + 3 NADPH + 3 H+ (R00789, EC 1.7.1.4). Catalysed by nitrite reductase [NAD(P)H] large subunit: LN244_12430.

## Dimethylsulfoniopropionate (DMSP) degradation, demethylation pathway, DMSP => methanethiol (module M00990, partly present)
1. S,S-Dimethyl-beta-propiothetin <=> 3-(Methylthio)propanoate. Reaction R10333. No gene is listed for this step.
2. 3-(Methylthio)propanoate <=> 3-(Methylthio)propanoyl-CoA. ATP + 3-(Methylthio)propanoate + CoA <=> AMP + Diphosphate + 3-(Methylthio)propanoyl-CoA (R10820, EC 6.2.1.44). Catalysed by 3-(methylthio)propionyl---CoA ligase: LN244_06485, LN244_12380.
3. 3-(Methylthio)propanoyl-CoA <=> 3-(Methylthio)acryloyl-CoA. 3-(Methylthio)propanoyl-CoA + Acceptor <=> 3-(Methylthio)acryloyl-CoA + Reduced acceptor (R11130, EC 1.3.99.41). Catalysed by 3-(methylsulfanyl)propanoyl-CoA dehydrogenase: LN244_06515, LN244_09845, LN244_12390.
4. 3-(Methylthio)acryloyl-CoA <=> Methanethiol + Acetaldehyde. Reaction R10936. No gene is listed for this step.

## Further reactions
  Acetyl-CoA <=> Malonyl-CoA. ATP + Acetyl-CoA + HCO3- <=> ADP + Orthophosphate + Malonyl-CoA (R00742, EC 6.4.1.2). Catalysed by acetyl-CoA carboxylase, biotin carboxylase subunit: accC (LN244_03815); acetyl-CoA carboxylase carboxyl transferase subunit alpha: accA (LN244_02430); acetyl-CoA carboxylase carboxyl transferase subunit beta: accD (LN244_07425); acetyl-CoA carboxylase biotin carboxyl carrier protein: accB (LN244_03820).
  3-Hydroxypropionyl-CoA <=> Propenoyl-CoA. 3-Hydroxypropionyl-CoA <=> Propenoyl-CoA + H2O (R03045, EC 4.2.1.17). Catalysed by enoyl-CoA hydratase: LN244_05000, LN244_08285; 3-hydroxyacyl-CoA dehydrogenase / enoyl-CoA hydratase / 3-hydroxybutyryl-CoA epimerase / enoyl-CoA isomerase: fadB.
  Propenoyl-CoA <=> Propanoyl-CoA. Propanoyl-CoA + NADP+ <=> Propenoyl-CoA + NADPH + H+ (R00919, EC 1.3.1.-). Catalysed by acrylyl-CoA reductase (NADPH): LN244_01275.
  Crotonoyl-CoA <=> (S)-3-Hydroxybutanoyl-CoA. (S)-3-Hydroxybutanoyl-CoA <=> Crotonoyl-CoA + H2O (R03026, EC 4.2.1.17). Catalysed by enoyl-CoA hydratase: LN244_05000, LN244_08285; 3-hydroxyacyl-CoA dehydrogenase / enoyl-CoA hydratase / 3-hydroxybutyryl-CoA epimerase / enoyl-CoA isomerase: fadB.
  (S)-3-Hydroxybutanoyl-CoA <=> Acetoacetyl-CoA. (S)-3-Hydroxybutanoyl-CoA + NAD+ <=> Acetoacetyl-CoA + NADH + H+ (R01975, EC 1.1.1.35). Catalysed by 3-hydroxyacyl-CoA dehydrogenase / enoyl-CoA hydratase / 3-hydroxybutyryl-CoA epimerase / enoyl-CoA isomerase: fadB.
  Acetoacetyl-CoA <=> Acetyl-CoA. 2 Acetyl-CoA <=> CoA + Acetoacetyl-CoA (R00238, EC 2.3.1.16, 2.3.1.9). Catalysed by acetyl-CoA C-acetyltransferase: LN244_05160, LN244_05180, LN244_10255, LN244_12310, LN244_14600; acetyl-CoA acyltransferase: LN244_05160, LN244_05180, fadA.
  Acetoacetyl-CoA <=> (R)-3-Hydroxybutanoyl-CoA. (R)-3-Hydroxybutanoyl-CoA + NADP+ <=> Acetoacetyl-CoA + NADPH + H+ (R01977, EC 1.1.1.36). Catalysed by acetoacetyl-CoA reductase: phbB (LN244_11160), phbB (LN244_12395).
  (R)-3-Hydroxybutanoyl-CoA <=> Crotonoyl-CoA. (R)-3-Hydroxybutanoyl-CoA <=> Crotonoyl-CoA + H2O (R03027, EC 4.2.1.55). Catalysed by 3-hydroxybutyryl-CoA dehydratase: LN244_06510, LN244_10085, LN244_12405.
  Oxaloacetate + Acetyl-CoA <=> Citrate. Citrate + CoA <=> Acetyl-CoA + H2O + Oxaloacetate (R00351, EC 2.3.3.1, 2.3.3.5). Catalysed by citrate synthase: gltA (LN244_06895); 2-methylcitrate synthase: prpC.
  Isocitrate <=> Oxalosuccinate. Isocitrate + NADP+ <=> Oxalosuccinate + NADPH + H+ (R01899, EC 1.1.1.42). Catalysed by isocitrate dehydrogenase: LN244_07915.
  Oxalosuccinate <=> 2-Oxoglutarate. Oxalosuccinate <=> 2-Oxoglutarate + CO2 (R00268, EC 1.1.1.42). Catalysed by isocitrate dehydrogenase: LN244_07915.
  2-Oxoglutarate <=> L-Glutamate. L-Glutamate + NADP+ + H2O <=> 2-Oxoglutarate + Ammonia + NADPH + H+ (R00248, EC 1.4.1.13, 1.4.1.4). Catalysed by glutamate dehydrogenase (NADP+): gdhA (LN244_01740); glutamate synthase (NADPH) large chain: gltB (LN244_01565); glutamate synthase (NADPH) small chain: LN244_01570.
  5-Oxopentanoate <=> Glutarate. 5-Oxopentanoate + NAD+ + H2O <=> Glutarate + NADH + H+ (R02401, EC 1.2.1.20). Catalysed by succinate-semialdehyde dehydrogenase / glutarate-semialdehyde dehydrogenase: LN244_04585, LN244_07225, LN244_09915, LN244_12385.
  (S)-2-Hydroxyglutarate <=> 2-Oxoglutarate. (S)-2-Hydroxyglutarate + Quinone <=> 2-Oxoglutarate + Hydroquinone (R12217, EC 1.1.5.13). Catalysed by (S)-2-hydroxyglutarate dehydrogenase: lhgO (LN244_06235).
  Glutaryl-CoA <=> Crotonoyl-CoA. Glutaryl-CoA + Electron-transferring flavoprotein <=> Crotonoyl-CoA + Reduced electron-transferring flavoprotein + CO2 (R02488, EC 1.3.8.6). Catalysed by glutaryl-CoA dehydrogenase: LN244_10270.
  (R)-2-Hydroxyglutarate <=> 2-Oxoglutarate (R13036, EC 1.1.-.-). Catalysed by (R)-2-hydroxyglutarate dehydrogenase: LN244_08670.
  Acetate <=> Acetyl-CoA. ATP + Acetate + CoA <=> AMP + Diphosphate + Acetyl-CoA (R00235, EC 6.2.1.1). Catalysed by acetyl-CoA synthetase: LN244_06455, LN244_10200, acs (LN244_13955).
  10-Formyltetrahydrofolate <=> 5,10-Methenyltetrahydrofolate. 5,10-Methenyltetrahydrofolate + H2O <=> 10-Formyltetrahydrofolate + H+ (R01655, EC 3.5.4.9). Catalysed by methylenetetrahydrofolate dehydrogenase (NADP+) / methenyltetrahydrofolate cyclohydrolase: folD (LN244_01140), folD (LN244_07555).
  5,10-Methenyltetrahydrofolate <=> 5,10-Methylenetetrahydrofolate. 5,10-Methylenetetrahydrofolate + NADP+ <=> 5,10-Methenyltetrahydrofolate + NADPH (R01220, EC 1.5.1.5). Catalysed by methylenetetrahydrofolate dehydrogenase (NADP+) / methenyltetrahydrofolate cyclohydrolase: folD.
  2-Hydroxycyclohexane-1-carbonyl-CoA <=> 2-Oxocyclohexane-1-carbonyl-CoA. 2-Hydroxycyclohexane-1-carbonyl-CoA + NAD+ <=> 2-Oxocyclohexane-1-carbonyl-CoA + NADH + H+ (R05582, EC 1.1.1.-). Catalysed by 2-hydroxycyclohexanecarboxyl-CoA dehydrogenase: LN244_05070.
  3-Oxopropanoate <=> Acetyl-CoA. 3-Oxopropanoate + CoA + NAD+ <=> Acetyl-CoA + CO2 + NADH + H+ (R00705, EC 1.2.1.18, 1.2.1.27). Catalysed by malonate-semialdehyde dehydrogenase (acetylating) / methylmalonate-semialdehyde dehydrogenase: LN244_06650, LN244_13090.
  3-Oxopropanoate <=> Acetyl-CoA. 3-Oxopropanoate + CoA + NADP+ <=> Acetyl-CoA + CO2 + NADPH + H+ (R00706, EC 1.2.1.18). Catalysed by malonate-semialdehyde dehydrogenase (acetylating) / methylmalonate-semialdehyde dehydrogenase: LN244_06650, LN244_13090.
  D-Fructose 6-phosphate <=> D-Fructose 1,6-bisphosphate. ATP + D-Fructose 6-phosphate <=> ADP + D-Fructose 1,6-bisphosphate (R00756, EC 2.7.1.11). Catalysed by 6-phosphofructokinase 1: pfkA (LN244_16195).
  Oxaloacetate <=> Phosphoenolpyruvate. ATP + Oxaloacetate <=> ADP + Phosphoenolpyruvate + CO2 (R00341, EC 4.1.1.49). Catalysed by phosphoenolpyruvate carboxykinase (ATP): LN244_00695.
  (S)-Malate <=> Pyruvate + CO2. (S)-Malate + NADP+ <=> Pyruvate + CO2 + NADPH + H+ (R00216, EC 1.1.1.40). Catalysed by malate dehydrogenase (oxaloacetate-decarboxylating)(NADP+): LN244_01515.
  Hydroxylamine <=> Nitrite. Hydroxylamine + H2O + 4 Ferricytochrome c <=> Nitrite + 4 Ferrocytochrome c + 5 H+ (R10164, EC 1.7.2.6). Catalysed by hydroxylamine dehydrogenase: LN244_03125.
  Thiosulfate <=> Tetrathionate. 2 Thiosulfate + 2 Ferricytochrome c <=> Tetrathionate + 2 Ferrocytochrome c (R00029, EC 1.8.2.2). Catalysed by thiosulfate dehydrogenase: LN244_14425.
  Thiosulfate <=> Sulfate. Thiosulfate + 5 H2O + 8 Ferricytochrome c <=> 2 Sulfate + 8 Ferrocytochrome c + 10 H+ (R10151). Catalysed by L-cysteine S-thiosulfotransferase: soxA (LN244_09730); L-cysteine S-thiosulfotransferase: soxX (LN244_09745); S-sulfosulfanyl-L-cysteine sulfohydrolase: soxB (LN244_09720); sulfur-oxidizing protein SoxY: LN244_08375, soxY (LN244_09740); sulfur-oxidizing protein SoxZ: soxZ (LN244_09735).
  Acetaldehyde <=> Acetate. Acetaldehyde + NAD+ + H2O <=> Acetate + NADH + H+ (R00710, EC 1.2.1.3). Catalysed by aldehyde dehydrogenase (NAD+): LN244_06375.
  Acetaldehyde <=> Acetate. Acetaldehyde + NADP+ + H2O <=> Acetate + NADPH + H+ (R00711, EC 1.2.1.-). Catalysed by aldehyde dehydrogenase: LN244_07610.
  Glycolate <=> Glyoxylate. Glycolate + Oxygen <=> Glyoxylate + Hydrogen peroxide (R00475, EC 1.1.3.15). Catalysed by glycolate dehydrogenase FAD-linked subunit: LN244_04635; glycolate dehydrogenase FAD-binding subunit: glcE (LN244_04640); glycolate dehydrogenase iron-sulfur subunit: glcF (LN244_04645).
  Glycolate <=> Glyoxylate. Glycolate + Acceptor <=> Glyoxylate + Reduced acceptor (R00476, EC 1.1.99.14). Catalysed by glycolate dehydrogenase FAD-linked subunit: LN244_04635; glycolate dehydrogenase FAD-binding subunit: glcE; glycolate dehydrogenase iron-sulfur subunit: glcF.
  Glycolate <=> Glyoxylate. Glycolate + NAD+ <=> Glyoxylate + NADH + H+ (R00717, EC 1.1.1.29). Catalysed by glycerate dehydrogenase: LN244_06245.
  Succinate + 2-Hydroxy-2,4-pentadienoate <=> 2-Hydroxy-6-oxonona-2,4-diene-1,9-dioate. 2-Hydroxy-2,4-pentadienoate + Succinate <=> 2-Hydroxy-6-oxonona-2,4-diene-1,9-dioate + H2O (R02603, EC 3.7.1.14). Catalysed by 2-hydroxy-6-oxonona-2,4-dienedioate hydrolase: LN244_12140.
  Succinate <=> Succinyl-CoA. Succinyl-CoA + Acetate <=> Acetyl-CoA + Succinate (R10343, EC 2.8.3.18). Catalysed by succinyl-CoA:acetate CoA-transferase: LN244_02940.
  (S)-Malate <=> Glyoxylate. (S)-Malate + CoA <=> Acetyl-CoA + H2O + Glyoxylate (R00472, EC 2.3.3.9). Catalysed by malate synthase: LN244_01385, LN244_04625.
  Pyruvate <=> Phosphoenolpyruvate. ATP + Pyruvate <=> ADP + Phosphoenolpyruvate (R00200, EC 2.7.1.40). Catalysed by pyruvate kinase: pyk (LN244_00590).
  Phosphonoacetaldehyde <=> Acetaldehyde. Phosphonoacetaldehyde + H2O <=> Acetaldehyde + Orthophosphate (R00747, EC 3.11.1.1). Catalysed by phosphonoacetaldehyde hydrolase: LN244_10400.
  Pyruvate <=> Acetyl-CoA. Pyruvate + CoA + NAD+ <=> Acetyl-CoA + CO2 + NADH + H+ (R00209, EC 1.2.1.104). Catalysed by pyruvate dehydrogenase E1 component: aceE (LN244_04320); dihydrolipoyl dehydrogenase: lpdA (LN244_06930); pyruvate dehydrogenase E2 component (dihydrolipoyllysine-residue acetyltransferase): aceF (LN244_04325).
  Pyruvate + Succinate semialdehyde <=> 2,4-Dihydroxyhept-2-enedioate. Succinate semialdehyde + Pyruvate <=> 2,4-Dihydroxyhept-2-enedioate (R01647, EC 4.1.2.52). Catalysed by 4-hydroxy-2-oxoheptanedioate aldolase: hpaI (LN244_12195).
  Succinate semialdehyde <=> Succinate. Succinate semialdehyde + NAD+ + H2O <=> Succinate + NADH + H+ (R00713, EC 1.2.1.16). Catalysed by succinate-semialdehyde dehydrogenase / glutarate-semialdehyde dehydrogenase: LN244_04585, LN244_07225, LN244_09915, LN244_12385.
  Succinate semialdehyde <=> Succinate. Succinate semialdehyde + NADP+ + H2O <=> Succinate + NADPH + H+ (R00714, EC 1.2.1.16, 1.2.1.79). Catalysed by succinate-semialdehyde dehydrogenase / glutarate-semialdehyde dehydrogenase: LN244_04585, LN244_07225, LN244_09915, LN244_12385.
  (S)-3-Hydroxybutanoyl-CoA <=> Acetoacetyl-CoA. (S)-3-Hydroxybutanoyl-CoA + NADP+ <=> Acetoacetyl-CoA + NADPH + H+ (R01976, EC 1.1.1.157). Catalysed by 3-hydroxybutyryl-CoA dehydrogenase: paaC.
  L-Glutamate <=> L-Glutamine. 2 L-Glutamate + NADP+ <=> L-Glutamine + 2-Oxoglutarate + NADPH + H+ (R00114, EC 1.4.1.13). Catalysed by glutamate synthase (NADPH) large chain: gltB; glutamate synthase (NADPH) small chain: LN244_01570.
  L-Glutamate <=> 2-Oxoglutarate. L-Glutamate + NAD+ + H2O <=> 2-Oxoglutarate + Ammonia + NADH + H+ (R00243, EC 1.4.1.2). Catalysed by glutamate dehydrogenase: LN244_09500.
  2-Oxoglutarate <=> Succinyl-CoA. 2-Oxoglutarate + CoA + NAD+ <=> Succinyl-CoA + CO2 + NADH + H+ (R08549, EC 1.2.1.105). Catalysed by 2-oxoglutarate dehydrogenase E1 component: LN244_06920; dihydrolipoyl dehydrogenase: lpdA; 2-oxoglutarate dehydrogenase E2 component (dihydrolipoamide succinyltransferase): odhB (LN244_06925).
  L-Glutamate <=> L-Glutamyl-tRNA(Glu). tRNA(Glu) + L-Glutamate + ATP <=> L-Glutamyl-tRNA(Glu) + Diphosphate + AMP (R05578, EC 6.1.1.17). Catalysed by glutamyl-tRNA synthetase: gltX (LN244_06715).
  L-Glutamyl-tRNA(Glu) <=> (S)-4-Amino-5-oxopentanoate. L-Glutamyl-tRNA(Glu) + NADPH + H+ <=> (S)-4-Amino-5-oxopentanoate + tRNA(Glu) + NADP+ (R04109, EC 1.2.1.70). Catalysed by glutamyl-tRNA reductase: hemA (LN244_02745).
  (S)-4-Amino-5-oxopentanoate <=> 5-Aminolevulinate. 5-Aminolevulinate <=> (S)-4-Amino-5-oxopentanoate (R02272, EC 5.4.3.8). Catalysed by glutamate-1-semialdehyde 2,1-aminomutase: hemL (LN244_14520).
  5-Aminolevulinate <=> Porphobilinogen. 2 5-Aminolevulinate <=> Porphobilinogen + 2 H2O (R00036, EC 4.2.1.24). Catalysed by porphobilinogen synthase: hemB (LN244_16045).
  Porphobilinogen <=> Hydroxymethylbilane. 4 Porphobilinogen + H2O <=> Hydroxymethylbilane + 4 Ammonia (R00084, EC 2.5.1.61). Catalysed by hydroxymethylbilane synthase: hemC (LN244_15520).
  Hydroxymethylbilane <=> Uroporphyrinogen III. Hydroxymethylbilane <=> Uroporphyrinogen III + H2O (R03165, EC 4.2.1.75). Catalysed by uroporphyrinogen-III synthase: LN244_15525.
  Uroporphyrinogen III <=> Precorrin 2. 2 S-Adenosyl-L-methionine + Uroporphyrinogen III <=> 2 S-Adenosyl-L-homocysteine + Precorrin 2 (R03194, EC 2.1.1.107). Catalysed by uroporphyrin-III C-methyltransferase / precorrin-2 dehydrogenase / sirohydrochlorin ferrochelatase: cysG (LN244_05835), cobA (LN244_12490); uroporphyrin-III C-methyltransferase: LN244_15530.
  Precorrin 2 <=> Sirohydrochlorin. Precorrin 2 + NAD+ <=> Sirohydrochlorin + NADH + H+ (R03947, EC 1.3.1.76). Catalysed by uroporphyrin-III C-methyltransferase / precorrin-2 dehydrogenase / sirohydrochlorin ferrochelatase: cysG, cobA.
  Isocitrate <=> Glyoxylate. Isocitrate <=> Succinate + Glyoxylate (R00479, EC 4.1.3.1). Catalysed by isocitrate/methylisocitrate lyase: LN244_07760.
  3-Phospho-D-glycerate <=> 3-Phosphonooxypyruvate. 3-Phospho-D-glycerate + NAD+ <=> 3-Phosphonooxypyruvate + NADH + H+ (R01513, EC 1.1.1.95). Catalysed by D-3-phosphoglycerate dehydrogenase / 2-oxoglutarate reductase: serA (LN244_01435).
  D-Ribose 5-phosphate <=> 5-Phospho-alpha-D-ribose 1-diphosphate. ATP + D-Ribose 5-phosphate <=> AMP + 5-Phospho-alpha-D-ribose 1-diphosphate (R01049, EC 2.7.6.1). Catalysed by ribose-phosphate pyrophosphokinase: LN244_02725, LN244_13040.
  Glutaconyl-1-CoA <=> Crotonoyl-CoA. Glutaconyl-1-CoA <=> Crotonoyl-CoA + CO2 (R03028, EC 1.3.8.6, 7.2.4.5). Catalysed by carboxybiotin decarboxylase: LN244_02560.
  D-Lysine <=> 6-Amino-2-oxohexanoate. D-Lysine + 2-Oxo acid <=> 6-Amino-2-oxohexanoate + D-Amino acid (R02851, EC 2.6.1.21). Catalysed by D-alanine transaminase: LN244_02090.
  L-Serine <=> O-Acetyl-L-serine. L-Serine + Acetyl-CoA <=> O-Acetyl-L-serine + CoA (R00586, EC 2.3.1.30). Catalysed by serine O-acetyltransferase: cysE (LN244_03505).
  Hydrogen sulfide + O-Acetyl-L-serine <=> Acetate + L-Cysteine. O-Acetyl-L-serine + Hydrogen sulfide <=> L-Cysteine + Acetate (R00897, EC 2.5.1.47). Catalysed by cysteine synthase: cysK (LN244_05455).
  L-Serine <=> 5,10-Methylenetetrahydromethanopterin. L-Serine + 5,6,7,8-Tetrahydromethanopterin <=> 5,10-Methylenetetrahydromethanopterin + Glycine + H2O (R09099, EC 2.1.2.1). Catalysed by glycine hydroxymethyltransferase: LN244_01650.
  2-Phospho-D-glycerate <=> 3-Phospho-D-glycerate (R01518, EC 5.4.2.12). Catalysed by 2,3-bisphosphoglycerate-independent phosphoglycerate mutase: gpmI (LN244_16135).
  alpha-D-Glucose 6-phosphate <=> beta-D-Fructose 6-phosphate (R02740, EC 5.3.1.9). Catalysed by glucose-6-phosphate isomerase: pgi.
  Toluate <=> cis-1,2-Dihydroxy-4-methylcyclohexa-3,5-diene-1-carboxylate. Toluate + Oxygen + NADPH + H+ <=> cis-1,2-Dihydroxy-4-methylcyclohexa-3,5-diene-1-carboxylate + NADP+ (R05291, EC 1.14.12.-). Catalysed by benzoate/toluate 1,2-dioxygenase subunit alpha: benA; benzoate/toluate 1,2-dioxygenase subunit beta: LN244_11365; benzoate/toluate 1,2-dioxygenase reductase component: LN244_11360.
  cis-1,2-Dihydroxy-4-methylcyclohexa-3,5-diene-1-carboxylate <=> 4-Methylcatechol. cis-1,2-Dihydroxy-4-methylcyclohexa-3,5-diene-1-carboxylate + NADP+ <=> 4-Methylcatechol + CO2 + NADPH + H+ (R05293, EC 1.3.1.67). Catalysed by dihydroxycyclohexadiene carboxylate dehydrogenase: LN244_11355.
  4-Hydroxybenzoate <=> Phenol. 4-Hydroxybenzoate <=> Phenol + CO2 (R01238, EC 4.1.1.61). Catalysed by flavin prenyltransferase: LN244_03960.
  Phenol <=> Catechol. Phenol + Oxygen + NADPH + H+ <=> Catechol + NADP+ + H2O (R00815, EC 1.14.13.7). Catalysed by phenol 2-monooxygenase (NADPH): LN244_05115.
  3,4-Dihydroxybenzoate <=> 4-Carboxy-2-hydroxymuconate semialdehyde. 3,4-Dihydroxybenzoate + Oxygen <=> 4-Carboxy-2-hydroxymuconate semialdehyde (R01632, EC 1.13.11.8). Catalysed by protocatechuate 4,5-dioxygenase, beta chain: LN244_04470.
  4-Hydroxybenzoate <=> 4-Hydroxybenzoyl-CoA. 4-Hydroxybenzoyl-CoA + H2O <=> 4-Hydroxybenzoate + CoA (R01301, EC 3.1.2.23). Catalysed by 4-hydroxybenzoyl-CoA thioesterase: ybgC (LN244_09210).
  Benzoate <=> (1R,6S)-1,6-Dihydroxycyclohexa-2,4-diene-1-carboxylate. Benzoate + NADPH + H+ + Oxygen <=> (1R,6S)-1,6-Dihydroxycyclohexa-2,4-diene-1-carboxylate + NADP+ (R05622, EC 1.14.12.10). Catalysed by benzoate/toluate 1,2-dioxygenase subunit alpha: benA; benzoate/toluate 1,2-dioxygenase subunit beta: LN244_11365; benzoate/toluate 1,2-dioxygenase reductase component: LN244_11360.
  2,3-Dihydroxytoluene <=> 2-Hydroxy-6-keto-2,4-heptadienoate. 2,3-Dihydroxytoluene + Oxygen <=> 2-Hydroxy-6-keto-2,4-heptadienoate (R04089, EC 1.13.11.2). Catalysed by catechol 2,3-dioxygenase: LN244_11235, LN244_11380, LN244_11500, LN244_11590.
  Methylamine <=> Formaldehyde. Methylamine + H2O + 2 Amicyanin <=> Formaldehyde + Ammonia + 2 Reduced amicyanin + 2 H+ (R00606, EC 1.4.9.1). Catalysed by quinohemoprotein amine dehydrogenase: peaA (LN244_10005), peaA (LN244_10130).
  S-(Hydroxymethyl)glutathione <=> S-Formylglutathione. S-(Hydroxymethyl)glutathione + NAD+ <=> S-Formylglutathione + NADH + H+ (R06983, EC 1.1.1.284). Catalysed by S-(hydroxymethyl)glutathione dehydrogenase / alcohol dehydrogenase: LN244_00880.
  S-Formylglutathione <=> Formate. S-Formylglutathione + H2O <=> Formate + Glutathione (R00527, EC 3.1.2.12). Catalysed by S-formylglutathione hydrolase: fghA (LN244_00875).
  Methylamine <=> N-Methyl-L-glutamate. Methylamine + L-Glutamate <=> Ammonia + N-Methyl-L-glutamate (R01586, EC 2.1.1.21). Catalysed by methylamine---glutamate N-methyltransferase subunit A: LN244_01125; methylamine---glutamate N-methyltransferase subunit B: LN244_01130; methylamine---glutamate N-methyltransferase subunit C: LN244_01135.
  Toluene <=> o-Cresol. Toluene + Oxygen + NADH + H+ <=> o-Cresol + NAD+ + H2O (R03560, EC 1.14.13.243). Catalysed by phenol/toluene 2-monooxygenase (NADH) P3/A3: LN244_11610; phenol/toluene 2-monooxygenase (NADH) P1/A1: LN244_11620; phenol/toluene 2-monooxygenase (NADH) P2/A2: LN244_11615; phenol/toluene 2-monooxygenase (NADH) P4/A4: LN244_11605; phenol/toluene 2-monooxygenase (NADH) P5/A5: LN244_11600; phenol/toluene 2-monooxygenase (NADH) P0/A0: LN244_11625.
  o-Cresol <=> 2,3-Dihydroxytoluene. o-Cresol + Oxygen + NADH + H+ <=> 2,3-Dihydroxytoluene + NAD+ + H2O (R03608, EC 1.14.13.243). Catalysed by phenol/toluene 2-monooxygenase (NADH) P3/A3: LN244_11610; phenol/toluene 2-monooxygenase (NADH) P1/A1: LN244_11620; phenol/toluene 2-monooxygenase (NADH) P2/A2: LN244_11615; phenol/toluene 2-monooxygenase (NADH) P4/A4: LN244_11605; phenol/toluene 2-monooxygenase (NADH) P5/A5: LN244_11600; phenol/toluene 2-monooxygenase (NADH) P0/A0: LN244_11625.
  3-Cresol <=> 2,3-Dihydroxytoluene. 3-Cresol + Oxygen + NADPH + H+ <=> 2,3-Dihydroxytoluene + NADP+ + H2O (R03566, EC 1.14.13.7). Catalysed by phenol 2-monooxygenase (NADPH): LN244_05115.
  Coenzyme F420 <=> Coenzyme F420-3. ATP + Coenzyme F420 + L-Glutamate <=> ADP + Coenzyme F420-3 + Orthophosphate (R09401, EC 6.3.2.32). Catalysed by gamma-F420-2:alpha-L-glutamate ligase: LN244_09405.
  L-Aspartate 4-semialdehyde <=> (2S,4S)-4-Hydroxy-2,3,4,5-tetrahydrodipicolinate. L-Aspartate 4-semialdehyde + Pyruvate <=> (2S,4S)-4-Hydroxy-2,3,4,5-tetrahydrodipicolinate + H2O (R10147, EC 4.3.3.7). Catalysed by 4-hydroxy-tetrahydrodipicolinate synthase: dapA (LN244_09135).
  2-Oxohept-3-enedioate <=> 2,4-Dihydroxyhept-2-enedioate. 2-Oxohept-3-enedioate + H2O <=> 2,4-Dihydroxyhept-2-enedioate (R04132, EC 4.2.1.-). Catalysed by 2-oxo-hept-3-ene-1,7-dioate hydratase: hpaH (LN244_12190).
  3-Hydroxypimeloyl-CoA <=> 3-Oxopimeloyl-CoA. 3-Hydroxypimeloyl-CoA + NAD+ <=> 3-Oxopimeloyl-CoA + NADH + H+ (R05305, EC 1.1.1.35). Catalysed by 3-hydroxyacyl-CoA dehydrogenase / enoyl-CoA hydratase / 3-hydroxybutyryl-CoA epimerase / enoyl-CoA isomerase: fadB.
  3-Oxopimeloyl-CoA <=> Glutaryl-CoA. 3-Oxopimeloyl-CoA + CoA <=> Glutaryl-CoA + Acetyl-CoA (R05586, EC 2.3.1.16). Catalysed by acetyl-CoA acyltransferase: LN244_05160, LN244_05180, fadA.
  Ammonia <=> L-Glutamine. ATP + L-Glutamate + Ammonia <=> ADP + Orthophosphate + L-Glutamine (R00253, EC 6.3.1.2). Catalysed by glutamine synthetase: glnT (LN244_01120), glnA (LN244_02135).
  3'-Phosphoadenylyl sulfate <=> Adenylyl sulfate. 3'-Phosphoadenylyl sulfate + H2O <=> Adenylyl sulfate + Orthophosphate (R00508, EC 3.1.3.7). Catalysed by 3'(2'), 5'-bisphosphate nucleotidase: cysQ (LN244_11910), cysQ (LN244_12285).
  O-Succinyl-L-homoserine + Hydrogen sulfide <=> L-Homocysteine + Succinate (R01288, EC 2.5.1.-). Catalysed by O-succinylhomoserine sulfhydrylase: LN244_07450.
  Hydrogen sulfide <=> Polysulfide. n Hydrogen sulfide + n Quinone <=> Polysulfide + n Hydroquinone (R10152, EC 1.8.5.4). Catalysed by sulfide:quinone oxidoreductase: LN244_04560.
  Thiosulfate <=> Sulfite. Thiosulfate + Cyanide ion <=> Sulfite + Thiocyanate (R01931, EC 2.8.1.1). Catalysed by thiosulfate/3-mercaptopyruvate sulfurtransferase: LN244_03415; thiosulfate sulfurtransferase: glpE (LN244_13565).
  D-Glucose 1-phosphate <=> UDP-glucose. UTP + D-Glucose 1-phosphate <=> Diphosphate + UDP-glucose (R00289, EC 2.7.7.9). Catalysed by UTP--glucose-1-phosphate uridylyltransferase: galU (LN244_11760).
  UDP-glucose <=> UDP-glucuronate. UDP-glucose + H2O + 2 NAD+ <=> UDP-glucuronate + 2 NADH + 2 H+ (R00286, EC 1.1.1.22). Catalysed by UDPglucose 6-dehydrogenase: LN244_11810, LN244_15665.
